EMBL GEMs Filifactor alocis ATCC 35896: Lipids
Organism: Filifactor alocis ATCC 35896
4 reactions and 2 genes.
The model file names no subsystems; reactions are grouped by the subsystem or pathway that their identifiers have in BiGG, VMH, KEGG or MetaCyc, so a group may be only a fragment of its pathway.

reaction | equation | compartment | EC | gene rule | PMID
Acetyl CoA C acyltransferase  decanoyl CoA | Acetyl-CoA + Decanoyl CoA ⇌ 3-Oxododecanoyl-CoA + CoA | cytosol | 2.3.1.16 | - | -
Acetyl CoA C acyltransferase  dodecanoyl CoA | Acetyl-CoA + Dodecanoyl CoA n C120CoA ⇌ 3-Oxotetradecanoyl-CoA + CoA | cytosol | - | - | -
Acyl CoA dehydrogenase  decanoyl CoA | NAD+ + Decanoyl CoA ⇌ Trans-Dec-2-enoyl-CoA + H+ + NADH | cytosol | 1.1.1, 1.3.99.3 | HMPREF0389_RS09385 [WP_014262478_1] or HMPREF0389_RS06030 [WP_014262740_1] | -
Acyl CoA dehydrogenase  dodecanoyl CoA | NAD+ + Dodecanoyl CoA n C120CoA ⇌ H+ + NADH + Trans Dodec 2 enoyl CoA | cytosol | - | HMPREF0389_RS09385 [WP_014262478_1] or HMPREF0389_RS06030 [WP_014262740_1] | -

Genes: HMPREF0389_RS09385, HMPREF0389_RS06030